# Biosynthesis of secondary metabolites - Escherichia coli O104:H4 2009EL-2050 (EAEC) (part 1 of 3)
KEGG pathway esm01110
Organism: Escherichia coli O104:H4 2009EL-2050 (EAEC) (Prokaryotes > Bacteria > Enterobacteria > Escherichia)
Genes are placed on KEGG's reference pathway by orthology. The organism may not use every step.
Class: Pathway map

[Heme biosynthesis, plants and bacteria, glutamate => heme (module M00121, complete in this genome)]
1. L-Glutamate <=> L-Glutamyl-tRNA(Glu). tRNA(Glu) + L-Glutamate + ATP <=> L-Glutamyl-tRNA(Glu) + Diphosphate + AMP (R05578, EC 6.1.1.17). Catalysed by glutamyl-tRNA synthetase: gltX (O3M_07440).
2. L-Glutamyl-tRNA(Glu) <=> (S)-4-Amino-5-oxopentanoate. L-Glutamyl-tRNA(Glu) + NADPH + H+ <=> (S)-4-Amino-5-oxopentanoate + tRNA(Glu) + NADP+ (R04109, EC 1.2.1.70). Catalysed by glutamyl-tRNA reductase: hemA (O3M_14580).
3. (S)-4-Amino-5-oxopentanoate <=> 5-Aminolevulinate. 5-Aminolevulinate <=> (S)-4-Amino-5-oxopentanoate (R02272, EC 5.4.3.8). Catalysed by glutamate-1-semialdehyde 2,1-aminomutase: O3M_20690.
4. 5-Aminolevulinate <=> Porphobilinogen. 2 5-Aminolevulinate <=> Porphobilinogen + 2 H2O (R00036, EC 4.2.1.24). Catalysed by porphobilinogen synthase: O3M_19630.
5. Porphobilinogen <=> Hydroxymethylbilane. 4 Porphobilinogen + H2O <=> Hydroxymethylbilane + 4 Ammonia (R00084, EC 2.5.1.61). Catalysed by hydroxymethylbilane synthase: hemC (O3M_24775).
6. Hydroxymethylbilane <=> Uroporphyrinogen III. Hydroxymethylbilane <=> Uroporphyrinogen III + H2O (R03165, EC 4.2.1.75). Catalysed by uroporphyrinogen-III synthase: hemD (O3M_24780).
7. Uroporphyrinogen III <=> Coproporphyrinogen III. Uroporphyrinogen III <=> Coproporphyrinogen III + 4 CO2 (R03197, EC 4.1.1.37). Catalysed by uroporphyrinogen decarboxylase: hemE (O3M_23790).
8. Coproporphyrinogen III <=> Protoporphyrinogen IX. Coproporphyrinogen III + Oxygen <=> Protoporphyrinogen IX + 2 CO2 + 2 H2O (R03220, EC 1.3.3.3). Catalysed by coproporphyrinogen III oxidase: O3M_07275. Alternatively: Coproporphyrinogen III + 2 S-Adenosyl-L-methionine <=> Protoporphyrinogen IX + 2 CO2 + 2 L-Methionine + 2 5'-Deoxyadenosine (R06895, EC 1.3.98.3). Catalysed by oxygen-independent coproporphyrinogen III oxidase: O3M_24470.
9. Protoporphyrinogen IX <=> Protoporphyrin. Protoporphyrinogen IX + 3 Quinone <=> Protoporphyrin + 3 Hydroquinone (R09489, EC 1.3.5.3). Catalysed by menaquinone-dependent protoporphyrinogen oxidase: hemG (O3M_24535).
10. Protoporphyrin <=> Heme. Protoporphyrin + Fe2+ <=> Heme + 2 H+ (R00310, EC 4.98.1.1). Catalysed by protoporphyrin/coproporphyrin ferrochelatase: hemH (O3M_19090).

[Valine/isoleucine biosynthesis, pyruvate => valine / 2-oxobutanoate => isoleucine (module M00019, complete in this genome)]
1. Pyruvate <=> (S)-2-Acetolactate. (S)-2-Acetolactate + CO2 <=> 2 Pyruvate (R00226, EC 2.2.1.6). Catalysed by acetolactate synthase I/II/III large subunit: O3M_00185, O3M_21065, O3M_24945; acetolactate synthase I/III small subunit: O3M_00190, ilvH (O3M_21060); acetolactate synthase II small subunit: ilvM (O3M_24940).
2. (S)-2-Acetolactate <=> 3-Hydroxy-3-methyl-2-oxobutanoic acid (R05071, EC 1.1.1.86). Catalysed by ketol-acid reductoisomerase: O3M_24915.
3. 3-Hydroxy-3-methyl-2-oxobutanoic acid <=> (R)-2,3-Dihydroxy-3-methylbutanoate. (R)-2,3-Dihydroxy-3-methylbutanoate + NADP+ <=> 3-Hydroxy-3-methyl-2-oxobutanoic acid + NADPH + H+ (R04440, EC 1.1.1.86). Catalysed by ketol-acid reductoisomerase: O3M_24915.
Alternative to steps 2-3: (S)-2-Acetolactate => (R)-2,3-Dihydroxy-3-methylbutanoate. (R)-2,3-Dihydroxy-3-methylbutanoate + NADP+ <=> (S)-2-Acetolactate + NADPH + H+ (R04439, EC 1.1.1.86). Catalysed by ketol-acid reductoisomerase: O3M_24915.
4. (R)-2,3-Dihydroxy-3-methylbutanoate <=> 3-Methyl-2-oxobutanoic acid. (R)-2,3-Dihydroxy-3-methylbutanoate <=> 3-Methyl-2-oxobutanoic acid + H2O (R04441, EC 4.2.1.9). Catalysed by dihydroxy-acid dehydratase: O3M_24930.
5. 3-Methyl-2-oxobutanoic acid <=> L-Valine. L-Valine + 2-Oxoglutarate <=> 3-Methyl-2-oxobutanoic acid + L-Glutamate (R01214, EC 2.6.1.42). Catalysed by branched-chain amino acid aminotransferase: O3M_24935.
6. New starting compound: 2-Oxobutanoate <=> (S)-2-Aceto-2-hydroxybutanoate. Pyruvate + 2-Oxobutanoate <=> (S)-2-Aceto-2-hydroxybutanoate + CO2 (R08648, EC 2.2.1.6). Catalysed by acetolactate synthase I/II/III large subunit: O3M_00185, O3M_21065, O3M_24945; acetolactate synthase I/III small subunit: O3M_00190, ilvH; acetolactate synthase II small subunit: ilvM.
7. (S)-2-Aceto-2-hydroxybutanoate <=> (R)-3-Hydroxy-3-methyl-2-oxopentanoate (R05069, EC 1.1.1.86). Catalysed by ketol-acid reductoisomerase: O3M_24915.
8. (R)-3-Hydroxy-3-methyl-2-oxopentanoate <=> (R)-2,3-Dihydroxy-3-methylpentanoate. (R)-2,3-Dihydroxy-3-methylpentanoate + NADP+ <=> (R)-3-Hydroxy-3-methyl-2-oxopentanoate + NADPH + H+ (R05068, EC 1.1.1.86). Catalysed by ketol-acid reductoisomerase: O3M_24915.
9. (R)-2,3-Dihydroxy-3-methylpentanoate <=> (S)-3-Methyl-2-oxopentanoic acid. (R)-2,3-Dihydroxy-3-methylpentanoate <=> (S)-3-Methyl-2-oxopentanoic acid + H2O (R05070, EC 4.2.1.9). Catalysed by dihydroxy-acid dehydratase: O3M_24930.
10. (S)-3-Methyl-2-oxopentanoic acid <=> L-Isoleucine. L-Isoleucine + 2-Oxoglutarate <=> (S)-3-Methyl-2-oxopentanoic acid + L-Glutamate (R02199, EC 2.6.1.42). Catalysed by branched-chain amino acid aminotransferase: O3M_24935.

[Histidine biosynthesis, PRPP => histidine (module M00026, complete in this genome)]
1. 5-Phospho-alpha-D-ribose 1-diphosphate <=> 1-(5-Phospho-D-ribosyl)-ATP. 1-(5-Phospho-D-ribosyl)-ATP + Diphosphate <=> ATP + 5-Phospho-alpha-D-ribose 1-diphosphate (R01071, EC 2.4.2.17). Catalysed by ATP phosphoribosyltransferase: hisG (O3M_09285).
2. 1-(5-Phospho-D-ribosyl)-ATP <=> Phosphoribosyl-AMP. 1-(5-Phospho-D-ribosyl)-ATP + H2O <=> Phosphoribosyl-AMP + Diphosphate (R04035, EC 3.6.1.31). Catalysed by phosphoribosyl-AMP cyclohydrolase / phosphoribosyl-ATP pyrophosphohydrolase: O3M_09250.
3. Phosphoribosyl-AMP <=> 5-(5-Phospho-D-ribosylaminoformimino)-1-(5-phosphoribosyl)-imidazole-4-carboxamide. Phosphoribosyl-AMP + H2O <=> 5-(5-Phospho-D-ribosylaminoformimino)-1-(5-phosphoribosyl)-imidazole-4-carboxamide (R04037, EC 3.5.4.19). Catalysed by phosphoribosyl-AMP cyclohydrolase / phosphoribosyl-ATP pyrophosphohydrolase: O3M_09250.
4. 5-(5-Phospho-D-ribosylaminoformimino)-1-(5-phosphoribosyl)-imidazole-4-carboxamide <=> N-(5'-Phospho-D-1'-ribulosylformimino)-5-amino-1-(5''-phospho-D-ribosyl)-4-imidazolecarboxamide (R04640, EC 5.3.1.16). Catalysed by phosphoribosylformimino-5-aminoimidazole carboxamide ribotide isomerase: O3M_09260.
5. N-(5'-Phospho-D-1'-ribulosylformimino)-5-amino-1-(5''-phospho-D-ribosyl)-4-imidazolecarboxamide <=> D-erythro-1-(Imidazol-4-yl)glycerol 3-phosphate. N-(5'-Phospho-D-1'-ribulosylformimino)-5-amino-1-(5''-phospho-D-ribosyl)-4-imidazolecarboxamide + L-Glutamine <=> D-erythro-1-(Imidazol-4-yl)glycerol 3-phosphate + 1-(5'-Phosphoribosyl)-5-amino-4-imidazolecarboxamide + L-Glutamate (R04558, EC 4.3.2.10). Catalysed by imidazole glycerol-phosphate synthase subunit HisF: O3M_09255; imidazole glycerol-phosphate synthase subunit HisH: hisH (O3M_09265).
6. D-erythro-1-(Imidazol-4-yl)glycerol 3-phosphate <=> 3-(Imidazol-4-yl)-2-oxopropyl phosphate. D-erythro-1-(Imidazol-4-yl)glycerol 3-phosphate <=> 3-(Imidazol-4-yl)-2-oxopropyl phosphate + H2O (R03457, EC 4.2.1.19). Catalysed by imidazoleglycerol-phosphate dehydratase / histidinol-phosphatase: O3M_09270.
7. 3-(Imidazol-4-yl)-2-oxopropyl phosphate <=> L-Histidinol phosphate. L-Histidinol phosphate + 2-Oxoglutarate <=> 3-(Imidazol-4-yl)-2-oxopropyl phosphate + L-Glutamate (R03243, EC 2.6.1.9). Catalysed by histidinol-phosphate aminotransferase: O3M_09275.
8. L-Histidinol phosphate <=> L-Histidinol. L-Histidinol phosphate + H2O <=> L-Histidinol + Orthophosphate (R03013, EC 3.1.3.15). Catalysed by imidazoleglycerol-phosphate dehydratase / histidinol-phosphatase: O3M_09270.
9. L-Histidinol <=> L-Histidinal. L-Histidinol + NAD+ <=> L-Histidinal + NADH + H+ (R03012, EC 1.1.1.23). Catalysed by histidinol dehydrogenase: hisD (O3M_09280).
10. L-Histidinal <=> L-Histidine. L-Histidinal + H2O + NAD+ <=> L-Histidine + NADH + H+ (R01163, EC 1.1.1.23). Catalysed by histidinol dehydrogenase: hisD.

[Riboflavin biosynthesis, plants and bacteria, GTP => riboflavin/FMN/FAD (module M00125, complete in this genome)]
1. GTP <=> 2,5-Diamino-6-(5-phospho-D-ribosylamino)pyrimidin-4(3H)-one. GTP + 4 H2O <=> Formate + 2,5-Diamino-6-(5-phospho-D-ribosylamino)pyrimidin-4(3H)-one + 2 Orthophosphate (R00425, EC 3.5.4.25). Catalysed by GTP cyclohydrolase II: ribA (O3M_13930).
2. 2,5-Diamino-6-(5-phospho-D-ribosylamino)pyrimidin-4(3H)-one <=> 5-Amino-6-(5'-phosphoribosylamino)uracil. 2,5-Diamino-6-(5-phospho-D-ribosylamino)pyrimidin-4(3H)-one + H2O <=> 5-Amino-6-(5'-phosphoribosylamino)uracil + Ammonia (R03459, EC 3.5.4.26). Catalysed by diaminohydroxyphosphoribosylaminopyrimidine deaminase / 5-amino-6-(5-phosphoribosylamino)uracil reductase: ribD (O3M_19420).
3. 5-Amino-6-(5'-phosphoribosylamino)uracil <=> 5-Amino-6-(5'-phospho-D-ribitylamino)uracil. 5-Amino-6-(5'-phospho-D-ribitylamino)uracil + NADP+ <=> 5-Amino-6-(5'-phosphoribosylamino)uracil + NADPH + H+ (R03458, EC 1.1.1.193). Catalysed by diaminohydroxyphosphoribosylaminopyrimidine deaminase / 5-amino-6-(5-phosphoribosylamino)uracil reductase: ribD.
4. 5-Amino-6-(5'-phospho-D-ribitylamino)uracil <=> 5-Amino-6-(1-D-ribitylamino)uracil. 5-Amino-6-(5'-phospho-D-ribitylamino)uracil + H2O <=> 5-Amino-6-(1-D-ribitylamino)uracil + Orthophosphate (R07280, EC 3.1.3.104). Catalysed by FMN hydrolase / 5-amino-6-(5-phospho-D-ribitylamino)uracil phosphatase: O3M_17100; FMN hydrolase / 5-amino-6-(5-phospho-D-ribitylamino)uracil phosphatase: O3M_24725.
5. New starting compound: D-Ribulose 5-phosphate <=> L-3,4-Dihydroxybutan-2-one 4-phosphate. D-Ribulose 5-phosphate <=> L-3,4-Dihydroxybutan-2-one 4-phosphate + Formate (R07281, EC 4.1.99.12). Catalysed by 3,4-dihydroxy 2-butanone 4-phosphate synthase: ribB (O3M_03775).
6. 5-Amino-6-(1-D-ribitylamino)uracil + L-3,4-Dihydroxybutan-2-one 4-phosphate <=> 6,7-Dimethyl-8-(D-ribityl)lumazine. 5-Amino-6-(1-D-ribitylamino)uracil + L-3,4-Dihydroxybutan-2-one 4-phosphate <=> 6,7-Dimethyl-8-(D-ribityl)lumazine + 2 H2O + Orthophosphate (R04457, EC 2.5.1.78). Catalysed by 6,7-dimethyl-8-ribityllumazine synthase: ribH (O3M_19415).
7. 6,7-Dimethyl-8-(D-ribityl)lumazine <=> Riboflavin. 2 6,7-Dimethyl-8-(D-ribityl)lumazine <=> Riboflavin + 5-Amino-6-(1-D-ribitylamino)uracil (R00066, EC 2.5.1.9). Catalysed by riboflavin synthase: O3M_11880.
8. Riboflavin <=> FMN. ATP + Riboflavin <=> ADP + FMN (R00549, EC 2.7.1.26). Catalysed by riboflavin kinase / FMN adenylyltransferase: O3M_21325.
9. FMN <=> FAD. ATP + FMN <=> Diphosphate + FAD (R00161, EC 2.7.7.2). Catalysed by riboflavin kinase / FMN adenylyltransferase: O3M_21325.

[Menaquinone biosynthesis, chorismate (+ polyprenyl-PP) => menaquinol (module M00116, complete in this genome)]
1. Chorismate <=> Isochorismate (R01717, EC 5.4.4.2). Catalysed by isochorismate synthase: O3M_18605; menaquinone-specific isochorismate synthase: O3M_08110.
2. Isochorismate <=> 2-Succinyl-5-enolpyruvyl-6-hydroxy-3-cyclohexene-1-carboxylate. Isochorismate + 2-Oxoglutarate <=> 2-Succinyl-5-enolpyruvyl-6-hydroxy-3-cyclohexene-1-carboxylate + CO2 (R08165, EC 2.2.1.9). Catalysed by 2-succinyl-5-enolpyruvyl-6-hydroxy-3-cyclohexene-1-carboxylate synthase: O3M_08115.
3. 2-Succinyl-5-enolpyruvyl-6-hydroxy-3-cyclohexene-1-carboxylate <=> (1R,6R)-6-Hydroxy-2-succinylcyclohexa-2,4-diene-1-carboxylate. 2-Succinyl-5-enolpyruvyl-6-hydroxy-3-cyclohexene-1-carboxylate <=> (1R,6R)-6-Hydroxy-2-succinylcyclohexa-2,4-diene-1-carboxylate + Pyruvate (R08166, EC 4.2.99.20). Catalysed by 2-succinyl-6-hydroxy-2,4-cyclohexadiene-1-carboxylate synthase: O3M_08120.
4. (1R,6R)-6-Hydroxy-2-succinylcyclohexa-2,4-diene-1-carboxylate <=> 2-Succinylbenzoate. 2-Succinylbenzoate + H2O <=> (1R,6R)-6-Hydroxy-2-succinylcyclohexa-2,4-diene-1-carboxylate (R04031, EC 4.2.1.113). Catalysed by o-succinylbenzoate synthase: O3M_08130.
5. 2-Succinylbenzoate <=> 2-Succinylbenzoyl-CoA. ATP + 2-Succinylbenzoate + CoA <=> AMP + Diphosphate + 2-Succinylbenzoyl-CoA (R04030, EC 6.2.1.26). Catalysed by o-succinylbenzoate---CoA ligase: O3M_08135.
6. 2-Succinylbenzoyl-CoA <=> 1,4-Dihydroxy-2-naphthoyl-CoA. 2-Succinylbenzoyl-CoA <=> 1,4-Dihydroxy-2-naphthoyl-CoA + H2O (R07263, EC 4.1.3.36). Catalysed by naphthoate synthase: O3M_08125.
7. 1,4-Dihydroxy-2-naphthoyl-CoA <=> 1,4-Dihydroxy-2-naphthoate. 1,4-Dihydroxy-2-naphthoyl-CoA + H2O <=> 1,4-Dihydroxy-2-naphthoate + CoA (R07262, EC 3.1.2.28). Catalysed by 1,4-dihydroxy-2-naphthoyl-CoA hydrolase: O3M_11770.
8. 1,4-Dihydroxy-2-naphthoate + all-trans-Polyprenyl diphosphate <=> Demethylmenaquinol. all-trans-Polyprenyl diphosphate + 1,4-Dihydroxy-2-naphthoate <=> Demethylmenaquinol + Diphosphate + CO2 (R10757, EC 2.5.1.74). Catalysed by 1,4-dihydroxy-2-naphthoate polyprenyltransferase: O3M_24135.
9. Demethylmenaquinol <=> Menaquinol. Demethylmenaquinol + S-Adenosyl-L-methionine <=> Menaquinol + S-Adenosyl-L-homocysteine (R09736, EC 2.1.1.163). Catalysed by demethylmenaquinone methyltransferase / 2-methoxy-6-polyprenyl-1,4-benzoquinol methylase: ubiE (O3M_24610).

[Ubiquinone biosynthesis, prokaryotes, chorismate (+ polyprenyl-PP) => ubiquinol (module M00117, complete in this genome)]
1. Chorismate <=> 4-Hydroxybenzoate. 4-Hydroxybenzoate + Pyruvate <=> Chorismate (R01302, EC 4.1.3.40). Catalysed by chorismate lyase: ubiC (O3M_23580).
2. 4-Hydroxybenzoate + all-trans-Polyprenyl diphosphate <=> 4-Hydroxy-3-polyprenylbenzoate. all-trans-Polyprenyl diphosphate + 4-Hydroxybenzoate <=> 4-Hydroxy-3-polyprenylbenzoate + Diphosphate (R05000, EC 2.5.1.39). Catalysed by 4-hydroxybenzoate polyprenyltransferase: ubiA (O3M_23575).
3. 4-Hydroxy-3-polyprenylbenzoate <=> 2-Polyprenylphenol. 2-Polyprenylphenol + CO2 <=> 4-Hydroxy-3-polyprenylbenzoate (R04985, EC 4.1.1.98). Catalysed by 4-hydroxy-3-polyprenylbenzoate decarboxylase: O3M_24570; flavin prenyltransferase: O3M_05880, O3M_07890.
4. 2-Polyprenylphenol <=> 2-Polyprenyl-6-hydroxyphenol. 2-Polyprenylphenol + NADPH + H+ + Oxygen <=> 2-Polyprenyl-6-hydroxyphenol + NADP+ + H2O (R08768, EC 1.14.13.240). Catalysed by 2-polyprenylphenol 6-hydroxylase: O3M_04980.
5. 2-Polyprenyl-6-hydroxyphenol <=> 2-Polyprenyl-6-methoxyphenol. 2-Polyprenyl-6-hydroxyphenol + S-Adenosyl-L-methionine <=> 2-Polyprenyl-6-methoxyphenol + S-Adenosyl-L-homocysteine (R08769, EC 2.1.1.222). Catalysed by 2-polyprenyl-6-hydroxyphenyl methylase / 3-demethylubiquinone-9 3-methyltransferase: O3M_08270.
6. 2-Polyprenyl-6-methoxyphenol <=> 2-Methoxy-6-all-trans-polyprenyl-1,4-benzoquinol. 2-Polyprenyl-6-methoxyphenol + Oxygen <=> 2-Methoxy-6-all-trans-polyprenyl-1,4-benzoquinol + H2O (R12658, EC 1.14.13.-). Catalysed by 2-octaprenyl-6-methoxyphenol hydroxylase: O3M_04975.
7. 2-Methoxy-6-all-trans-polyprenyl-1,4-benzoquinol <=> 5-Methoxy-2-methyl-3-(all-trans-polyprenyl)benzene-1,4-diol. S-Adenosyl-L-methionine + 2-Methoxy-6-all-trans-polyprenyl-1,4-benzoquinol <=> S-Adenosyl-L-homocysteine + 5-Methoxy-2-methyl-3-(all-trans-polyprenyl)benzene-1,4-diol (R09737, EC 2.1.1.201). Catalysed by demethylmenaquinone methyltransferase / 2-methoxy-6-polyprenyl-1,4-benzoquinol methylase: ubiE.
8. 5-Methoxy-2-methyl-3-(all-trans-polyprenyl)benzene-1,4-diol <=> 3-Demethylubiquinol. 5-Methoxy-2-methyl-3-(all-trans-polyprenyl)benzene-1,4-diol + Reduced acceptor + Oxygen <=> 3-Demethylubiquinol + Acceptor + H2O (R12067, EC 1.14.99.60). Catalysed by 3-demethoxyubiquinol 3-hydroxylase: ubiF (O3M_18255).
9. 3-Demethylubiquinol <=> Ubiquinol. S-Adenosyl-L-methionine + 3-Demethylubiquinol <=> S-Adenosyl-L-homocysteine + Ubiquinol (R12657, EC 2.1.1.64). Catalysed by 2-polyprenyl-6-hydroxyphenyl methylase / 3-demethylubiquinone-9 3-methyltransferase: O3M_08270.

[C5 isoprenoid biosynthesis, non-mevalonate pathway (module M00096, complete in this genome)]
1. D-Glyceraldehyde 3-phosphate + Pyruvate <=> 1-Deoxy-D-xylulose 5-phosphate. Pyruvate + D-Glyceraldehyde 3-phosphate <=> 1-Deoxy-D-xylulose 5-phosphate + CO2 (R05636, EC 2.2.1.7). Catalysed by 1-deoxy-D-xylulose-5-phosphate synthase: O3M_19390.
2. 1-Deoxy-D-xylulose 5-phosphate <=> 2-C-Methyl-D-erythritol 4-phosphate. 2-C-Methyl-D-erythritol 4-phosphate + NADP+ <=> 1-Deoxy-D-xylulose 5-phosphate + NADPH + H+ (R05688, EC 1.1.1.267). Catalysed by 1-deoxy-D-xylulose-5-phosphate reductoisomerase: O3M_20605.
3. 2-C-Methyl-D-erythritol 4-phosphate <=> 4-(Cytidine 5'-diphospho)-2-C-methyl-D-erythritol. 2-C-Methyl-D-erythritol 4-phosphate + CTP <=> 4-(Cytidine 5'-diphospho)-2-C-methyl-D-erythritol + Diphosphate (R05633, EC 2.7.7.60). Catalysed by 2-C-methyl-D-erythritol 4-phosphate cytidylyltransferase: ispD (O3M_05840).
4. 4-(Cytidine 5'-diphospho)-2-C-methyl-D-erythritol <=> 2-Phospho-4-(cytidine 5'-diphospho)-2-C-methyl-D-erythritol. 4-(Cytidine 5'-diphospho)-2-C-methyl-D-erythritol + ATP <=> 2-Phospho-4-(cytidine 5'-diphospho)-2-C-methyl-D-erythritol + ADP (R05634, EC 2.7.1.148). Catalysed by 4-diphosphocytidyl-2-C-methyl-D-erythritol kinase: ipk (O3M_14590).
5. 2-Phospho-4-(cytidine 5'-diphospho)-2-C-methyl-D-erythritol <=> 2-C-Methyl-D-erythritol 2,4-cyclodiphosphate. 2-Phospho-4-(cytidine 5'-diphospho)-2-C-methyl-D-erythritol <=> 2-C-Methyl-D-erythritol 2,4-cyclodiphosphate + CMP (R05637, EC 4.6.1.12). Catalysed by 2-C-methyl-D-erythritol 2,4-cyclodiphosphate synthase: ispF (O3M_05845).
6. 2-C-Methyl-D-erythritol 2,4-cyclodiphosphate <=> 1-Hydroxy-2-methyl-2-butenyl 4-diphosphate. 2-C-Methyl-D-erythritol 2,4-cyclodiphosphate + 2 Reduced ferredoxin <=> 1-Hydroxy-2-methyl-2-butenyl 4-diphosphate + H2O + 2 Oxidized ferredoxin (R08689, EC 1.17.7.1). Catalysed by (E)-4-hydroxy-3-methylbut-2-enyl-diphosphate synthase: ispG (O3M_06885). Alternatively: 1-Hydroxy-2-methyl-2-butenyl 4-diphosphate + H2O + Oxidized flavodoxin <=> 2-C-Methyl-D-erythritol 2,4-cyclodiphosphate + Reduced flavodoxin (R10859, EC 1.17.7.3). Catalysed by (E)-4-hydroxy-3-methylbut-2-enyl-diphosphate synthase: ispG.
7. 1-Hydroxy-2-methyl-2-butenyl 4-diphosphate <=> Isopentenyl diphosphate. 1-Hydroxy-2-methyl-2-butenyl 4-diphosphate + 2 Reduced ferredoxin + 2 H+ <=> Isopentenyl diphosphate + 2 Oxidized ferredoxin + H2O (R05884, EC 1.17.7.4). Catalysed by 4-hydroxy-3-methylbut-2-en-1-yl diphosphate reductase: ispH (O3M_21305).
8. Isopentenyl diphosphate <=> Dimethylallyl diphosphate (R01123, EC 5.3.3.2). Catalysed by isopentenyl-diphosphate Delta-isomerase: O3M_05065.

[Siroheme biosynthesis, glutamyl-tRNA => siroheme (module M00846, complete in this genome)]
1. L-Glutamyl-tRNA(Glu) <=> (S)-4-Amino-5-oxopentanoate. Reaction R04109 (hemA), as in step 2 of module M00121.
2. (S)-4-Amino-5-oxopentanoate <=> 5-Aminolevulinate. Reaction R02272 (O3M_20690), as in step 3 of module M00121.
3. 5-Aminolevulinate <=> Porphobilinogen. Reaction R00036 (O3M_19630), as in step 4 of module M00121.
4. Porphobilinogen <=> Hydroxymethylbilane. Reaction R00084 (hemC), as in step 5 of module M00121.
5. Hydroxymethylbilane <=> Uroporphyrinogen III. Reaction R03165 (hemD), as in step 6 of module M00121.
6. Uroporphyrinogen III <=> Precorrin 2. 2 S-Adenosyl-L-methionine + Uroporphyrinogen III <=> 2 S-Adenosyl-L-homocysteine + Precorrin 2 (R03194, EC 2.1.1.107). Catalysed by uroporphyrin-III C-methyltransferase / precorrin-2 dehydrogenase / sirohydrochlorin ferrochelatase: cysG (O3M_02270); uroporphyrin-III C-methyltransferase: O3M_24785.
7. Precorrin 2 <=> Sirohydrochlorin. Precorrin 2 + NAD+ <=> Sirohydrochlorin + NADH + H+ (R03947, EC 1.3.1.76). Catalysed by uroporphyrin-III C-methyltransferase / precorrin-2 dehydrogenase / sirohydrochlorin ferrochelatase: cysG.
8. Sirohydrochlorin <=> Siroheme. Siroheme + 2 H+ <=> Fe2+ + Sirohydrochlorin (R02864, EC 4.99.1.4). Catalysed by uroporphyrin-III C-methyltransferase / precorrin-2 dehydrogenase / sirohydrochlorin ferrochelatase: cysG.

[Ubiquinone biosynthesis, O2-independent, prokaryotes, chorismate (+ polyprenyl-PP) => ubiquinol (module M00989, complete in this genome)]
1. Chorismate <=> 4-Hydroxybenzoate. Reaction R01302 (ubiC), as in step 1 of module M00117.
2. 4-Hydroxybenzoate + all-trans-Polyprenyl diphosphate <=> 4-Hydroxy-3-polyprenylbenzoate. Reaction R05000 (ubiA), as in step 2 of module M00117.
3. 4-Hydroxy-3-polyprenylbenzoate <=> 2-Polyprenylphenol. Reaction R04985 (O3M_24570, O3M_05880, O3M_07890), as in step 3 of module M00117.
4. 2-Polyprenylphenol <=> 2-Polyprenyl-6-hydroxyphenol. 2-Polyprenylphenol + Prephenate + Acceptor <=> 2-Polyprenyl-6-hydroxyphenol + Phenylpyruvate + CO2 + Reduced acceptor (R13439, EC 1.97.1.15). Catalysed by 2-(all-trans-polyprenyl)phenol 6-hydroxylase (prephenate) UbiU: O3M_03185; 2-(all-trans-polyprenyl)phenol 6-hydroxylase (prephenate) UbiV: O3M_03180.
5. 2-Polyprenyl-6-hydroxyphenol <=> 2-Polyprenyl-6-methoxyphenol. Reaction R08769 (O3M_08270), as in step 5 of module M00117.
6. 2-Polyprenyl-6-methoxyphenol <=> 2-Methoxy-6-all-trans-polyprenyl-1,4-benzoquinol. 2-Polyprenyl-6-methoxyphenol + Prephenate + Acceptor <=> 2-Methoxy-6-all-trans-polyprenyl-1,4-benzoquinol + Phenylpyruvate + CO2 + Reduced acceptor (R13440, EC 1.97.1.15). Catalysed by 2-(all-trans-polyprenyl)phenol 6-hydroxylase (prephenate) UbiU: O3M_03185; 2-(all-trans-polyprenyl)phenol 6-hydroxylase (prephenate) UbiV: O3M_03180.
7. 2-Methoxy-6-all-trans-polyprenyl-1,4-benzoquinol <=> 5-Methoxy-2-methyl-3-(all-trans-polyprenyl)benzene-1,4-diol. Reaction R09737 (ubiE), as in step 7 of module M00117.
8. 5-Methoxy-2-methyl-3-(all-trans-polyprenyl)benzene-1,4-diol <=> 3-Demethylubiquinol. 5-Methoxy-2-methyl-3-(all-trans-polyprenyl)benzene-1,4-diol + Prephenate + Acceptor <=> 3-Demethylubiquinol + Phenylpyruvate + CO2 + Reduced acceptor (R13441, EC 1.97.1.15). Catalysed by 2-(all-trans-polyprenyl)phenol 6-hydroxylase (prephenate) UbiU: O3M_03185; 2-(all-trans-polyprenyl)phenol 6-hydroxylase (prephenate) UbiV: O3M_03180.
9. 3-Demethylubiquinol <=> Ubiquinol. Reaction R12657 (O3M_08270), as in step 9 of module M00117.

[Shikimate pathway, phosphoenolpyruvate + erythrose-4P => chorismate (module M00022, complete in this genome)]
1. Phosphoenolpyruvate + D-Erythrose 4-phosphate <=> 2-Dehydro-3-deoxy-D-arabino-heptonate 7-phosphate. Phosphoenolpyruvate + D-Erythrose 4-phosphate + H2O <=> 2-Dehydro-3-deoxy-D-arabino-heptonate 7-phosphate + Orthophosphate (R01826, EC 2.5.1.54). Catalysed by 3-deoxy-7-phosphoheptulonate synthase: O3M_06470, O3M_11675, O3M_17880.
2. 2-Dehydro-3-deoxy-D-arabino-heptonate 7-phosphate <=> 3-Dehydroquinate. 2-Dehydro-3-deoxy-D-arabino-heptonate 7-phosphate <=> 3-Dehydroquinate + Orthophosphate (R03083, EC 4.2.3.4). Catalysed by 3-dehydroquinate synthase: aroB (O3M_02170).
3. 3-Dehydroquinate <=> 3-Dehydroshikimate. 3-Dehydroquinate <=> 3-Dehydroshikimate + H2O (R03084, EC 4.2.1.10). Catalysed by 3-dehydroquinate dehydratase I: aroD (O3M_11735).
4. 3-Dehydroshikimate <=> Shikimate. Shikimate + NADP+ <=> 3-Dehydroshikimate + NADPH + H+ (R02413, EC 1.1.1.25, 1.1.1.282). Catalysed by shikimate dehydrogenase: aroE (O3M_02640); quinate/shikimate dehydrogenase: O3M_11740.
5. Shikimate <=> Shikimate 3-phosphate. ATP + Shikimate <=> ADP + Shikimate 3-phosphate (R02412, EC 2.7.1.71). Catalysed by shikimate kinase: aroK (O3M_02165), aroL (O3M_19555).
6. Shikimate 3-phosphate <=> 5-O-(1-Carboxyvinyl)-3-phosphoshikimate. Phosphoenolpyruvate + Shikimate 3-phosphate <=> Orthophosphate + 5-O-(1-Carboxyvinyl)-3-phosphoshikimate (R03460, EC 2.5.1.19). Catalysed by 3-phosphoshikimate 1-carboxyvinyltransferase: O3M_16785.
7. 5-O-(1-Carboxyvinyl)-3-phosphoshikimate <=> Chorismate. 5-O-(1-Carboxyvinyl)-3-phosphoshikimate <=> Chorismate + Orthophosphate (R01714, EC 4.2.3.5). Catalysed by chorismate synthase: O3M_07800.

[Tryptophan biosynthesis, chorismate => tryptophan (module M00023, complete in this genome)]
1. Chorismate <=> Anthranilate. Chorismate + Ammonia <=> Anthranilate + Pyruvate + H2O (R00985, EC 4.1.3.27). Catalysed by anthranilate synthase component I: O3M_14000; anthranilate synthase/phosphoribosyltransferase: O3M_14005. Alternatively: Chorismate + L-Glutamine <=> Anthranilate + Pyruvate + L-Glutamate (R00986, EC 4.1.3.27). Catalysed by anthranilate synthase component I: O3M_14000; anthranilate synthase/phosphoribosyltransferase: O3M_14005.
2. Anthranilate <=> N-(5-Phospho-D-ribosyl)anthranilate. N-(5-Phospho-D-ribosyl)anthranilate + Diphosphate <=> Anthranilate + 5-Phospho-alpha-D-ribose 1-diphosphate (R01073, EC 2.4.2.18). Catalysed by anthranilate synthase/phosphoribosyltransferase: O3M_14005.
3. N-(5-Phospho-D-ribosyl)anthranilate <=> 1-(2-Carboxyphenylamino)-1-deoxy-D-ribulose 5-phosphate (R03509, EC 5.3.1.24). Catalysed by indole-3-glycerol phosphate synthase / phosphoribosylanthranilate isomerase: O3M_14010.
4. 1-(2-Carboxyphenylamino)-1-deoxy-D-ribulose 5-phosphate <=> Indoleglycerol phosphate. 1-(2-Carboxyphenylamino)-1-deoxy-D-ribulose 5-phosphate <=> Indoleglycerol phosphate + CO2 + H2O (R03508, EC 4.1.1.48). Catalysed by indole-3-glycerol phosphate synthase / phosphoribosylanthranilate isomerase: O3M_14010.
5. Indoleglycerol phosphate <=> L-Tryptophan. L-Serine + Indoleglycerol phosphate <=> L-Tryptophan + D-Glyceraldehyde 3-phosphate + H2O (R02722, EC 4.2.1.20). Catalysed by tryptophan synthase alpha chain: trpA (O3M_14020); tryptophan synthase beta chain: O3M_14015.

[Glyoxylate cycle (module M00012, complete in this genome)]
1. Acetyl-CoA + Oxaloacetate <=> Citrate. Citrate + CoA <=> Acetyl-CoA + H2O + Oxaloacetate (R00351, EC 2.3.3.1, 2.3.3.5). Catalysed by citrate synthase: gltA (O3M_18025); 2-methylcitrate synthase: O3M_19795.
2. Citrate <=> cis-Aconitate. Citrate <=> cis-Aconitate + H2O (R01325, EC 4.2.1.3). Catalysed by aconitate hydratase: O3M_13935, O3M_17795; aconitate hydratase 2 / 2-methylisocitrate dehydratase: O3M_20875.
3. cis-Aconitate <=> Isocitrate. Isocitrate <=> cis-Aconitate + H2O (R01900, EC 4.2.1.3). Catalysed by aconitate hydratase: O3M_13935, O3M_17795; aconitate hydratase 2 / 2-methylisocitrate dehydratase: O3M_20875.
4. Isocitrate <=> Glyoxylate. Isocitrate <=> Succinate + Glyoxylate (R00479, EC 4.1.3.1). Catalysed by isocitrate/methylisocitrate lyase: O3M_23725.
5. Acetyl-CoA + Glyoxylate <=> (S)-Malate. (S)-Malate + CoA <=> Acetyl-CoA + H2O + Glyoxylate (R00472, EC 2.3.3.9). Catalysed by malate synthase: O3M_04115, O3M_23730.
6. (S)-Malate <=> Oxaloacetate. (S)-Malate + NAD+ <=> Oxaloacetate + NADH + H+ (R00342, EC 1.1.1.37). Catalysed by malate dehydrogenase: O3M_02830.

[Threonine biosynthesis, aspartate => homoserine => threonine (module M00018, complete in this genome)]
1. L-Aspartate <=> 4-Phospho-L-aspartate. ATP + L-Aspartate <=> ADP + 4-Phospho-L-aspartate (R00480, EC 2.7.2.4). Catalysed by aspartate kinase: O3M_23665; bifunctional aspartokinase / homoserine dehydrogenase 1: thrA (O3M_21430); bifunctional aspartokinase / homoserine dehydrogenase 2: metL (O3M_24055).
2. 4-Phospho-L-aspartate <=> L-Aspartate 4-semialdehyde. L-Aspartate 4-semialdehyde + Orthophosphate + NADP+ <=> 4-Phospho-L-aspartate + NADPH + H+ (R02291, EC 1.2.1.11). Catalysed by aspartate-semialdehyde dehydrogenase: O3M_01930.
3. L-Aspartate 4-semialdehyde <=> L-Homoserine. L-Homoserine + NAD+ <=> L-Aspartate 4-semialdehyde + NADH + H+ (R01773, EC 1.1.1.3). Catalysed by bifunctional aspartokinase / homoserine dehydrogenase 1: thrA; bifunctional aspartokinase / homoserine dehydrogenase 2: metL. Alternatively: L-Homoserine + NADP+ <=> L-Aspartate 4-semialdehyde + NADPH + H+ (R01775, EC 1.1.1.3). Catalysed by bifunctional aspartokinase / homoserine dehydrogenase 1: thrA; bifunctional aspartokinase / homoserine dehydrogenase 2: metL.
4. L-Homoserine <=> O-Phospho-L-homoserine. ATP + L-Homoserine <=> ADP + O-Phospho-L-homoserine (R01771, EC 2.7.1.39). Catalysed by homoserine kinase: O3M_21425.
5. O-Phospho-L-homoserine <=> L-Threonine. O-Phospho-L-homoserine + H2O <=> L-Threonine + Orthophosphate (R01466, EC 4.2.3.1). Catalysed by threonine synthase: O3M_21420.

[Pantothenate biosynthesis, valine/L-aspartate => pantothenate (module M00119, complete in this genome)]
1. L-Valine <=> 3-Methyl-2-oxobutanoic acid. Reaction R01214 (O3M_24935), as in step 5 of module M00019.
2. 3-Methyl-2-oxobutanoic acid <=> 2-Dehydropantoate. 5,10-Methylenetetrahydrofolate + 3-Methyl-2-oxobutanoic acid + H2O <=> Tetrahydrofolate + 2-Dehydropantoate (R01226, EC 2.1.2.11). Catalysed by 3-methyl-2-oxobutanoate hydroxymethyltransferase: panB (O3M_20795).
3. 2-Dehydropantoate <=> (R)-Pantoate. (R)-Pantoate + NADP+ <=> 2-Dehydropantoate + NADPH + H+ (R02472, EC 1.1.1.169). Catalysed by 2-dehydropantoate 2-reductase: O3M_19365.
